Tyrosine metabolism in Gardnerella pickettii 00703C2mash
Subsystem of 698959.3 (emmamglass/bacterialvaginosis_interactions), a genome-scale metabolic model of Gardnerella pickettii 00703C2mash. It holds 5 reactions and 5 genes.
The model file names no subsystems; reactions are grouped by the subsystem or pathway that their identifiers have in BiGG, VMH, KEGG or MetaCyc, so a group may be only a fragment of its pathway.
Identifiers like sye:Syncc9902_1470 are KEGG genes, often of other species, which seem to stand in for this genome's matching genes.

1. 3-(4-Hydroxyphenyl)pyruvate keto-enol-isomerase (rxn02397_c), EC 5.3.2.1
   p-hydroxyphenylpyruvate → 4-Hydroxy-enol-phenylpyruvate  (cytosol)
   Genes: sye:Syncc9902_1470

2. 5-Oxopent-3-ene-1,2,5-tricarboxylate carboxy-lyase (rxn03041_c), EC 4.1.1.68
   5-Carboxy-2-oxohept-3-enedioate + H+ → 2-Hydroxyhepta-2,4-dienedioate + CO2  (cytosol)
   Genes: aad:TC41_0457

3. rxn02885 (rxn02885_c), EC 5.3.2.M1, 5.3.3.-
   2-Oxohept-3-enedioate ⇌ 2-Hydroxyhepta-2,4-dienedioate  (cytosol)
   Genes: aad:TC41_0457

4. 3,4-Dihydroxy-L-Phenylalanine:Oxygen 4,5-Oxidoreductase (Recyclizing) (rxn01494_c), EC 1.13.11.-, 1.13.11.29
   L-Dopa + O2 → 4-(L-Alanin-3-yl)-2-hydroxy-cis,cis-muconate 6-semialdehyde + H+  (cytosol)
   Genes: mtv:RVBD_0781

5. 3,4-Dihydroxyphenylglycolaldehyde Reductase (rxn38318_c), EC 1.1.1.1
   3,4-Dihydroxymandelaldehyde + NADH + H+ ⇌ 3,4-Dihydroxyphenylethyleneglycol + NAD  (cytosol)
   Genes: gvg:HMPREF0421_20841 or gvh:HMPREF9231_0240